One subsystem of AGORA2 Cutibacterium acnes HL036PA2, a genome-scale metabolic model of Cutibacterium acnes HL036PA2, version 2.01: 10 reactions and 12 genes.

1. Carbamoyl-Phosphate Synthase (Glutamine-Hydrolysing), EC 6.3.5.5
   2 ATP + L-glutamine + H2O + Bicarbonate -> 2 ADP + Carbamoyl phosphate + L-glutamate + 2 H+ + phosphate  (cytosol)
   Genes: 765107.3.1864_1.peg or 765107.3.1865_4.peg
   Rhea 18636; KEGG R00575; MetaNetX MNXR96485

2. aspartate carbamoyltransferase, EC 2.1.3.2
   L-aspartate + Carbamoyl phosphate -> N-Carbamoyl-L-aspartate + H+ + phosphate  (cytosol)
   Genes: 765107.3.1867_5.peg
   Rhea 20016; KEGG R01397; MetaNetX MNXR96080

3. Dihydroorotase, EC 3.5.2.3
   (S)-dihydroorotate + H2O <-> N-Carbamoyl-L-aspartate + H+  (cytosol)
   Genes: 765107.3.1866_6.peg
   Rhea 24299; KEGG R01993; MetaNetX MNXR97428

4. CTP Synthase (Glutamine), EC 6.3.4.2
   ATP + L-glutamine + H2O + UTP -> ADP + CTP + L-glutamate + 2 H+ + phosphate  (cytosol)
   Genes: 765107.3.1447_19.peg
   Rhea 26429; KEGG R00573; MetaNetX MNXR96945

5. Orotidine-5-phosphate pyrophosphate phosphoribosyltransferase, EC 2.4.2.10
   Orotate + 5-Phospho-alpha-D-ribose 1-diphosphate -> Orotidine 5-phosphate + Diphosphate  (cytosol)
   Genes: 765107.3.1860_13.peg
   MetaNetX MNXR69599

6. Orotidine-5-Phosphate Decarboxylase, EC 4.1.1.23
   H+ + Orotidine 5-phosphate -> CO2 + UMP  (cytosol)
   Genes: 765107.3.1861_14.peg
   Rhea 11599; KEGG R00965; MetaNetX MNXR102190

7. Uridine Kinase (ATP:Uridine), EC 2.7.1.213, 2.7.1.48
   ATP + Uridine -> ADP + H+ + UMP  (cytosol)
   Genes: WP_002515978.1
   KEGG R00964; MetaNetX MNXR105162

8. uridine kinase (GTP:Uridine), EC 2.7.1.48
   GTP + Uridine -> GDP + H+ + UMP  (cytosol)
   Genes: WP_002515978.1
   KEGG R00968; MetaNetX MNXR105163

9. uridine kinase (ITP:Uridine), EC 2.7.1.48
   ITP(3-) + Uridine -> H+ + IDP(3-) + UMP  (cytosol)
   Genes: WP_002515978.1
   KEGG R00970; MetaNetX MNXR105164

10. yUMP synthetase, EC 4.2.1.70
   alpha-D-Ribose 5-phosphate + uracil <-> H2O + Pseudouridine 5-phosphate  (cytosol)
   Genes: (HMPREF9605_RS06200 and HMPREF9605_RS04850) or unknown genes and HMPREF9605_RS01400 and HMPREF9605_RS04305)
   MetaNetX MNXR70083

Genes: 765107.3.1867_5.peg, 765107.3.1864_1.peg, 765107.3.1865_4.peg, 765107.3.1447_19.peg, 765107.3.1866_6.peg, 765107.3.1861_14.peg, 765107.3.1860_13.peg, WP_002515978.1, HMPREF9605_RS06200, HMPREF9605_RS04850, HMPREF9605_RS01400, HMPREF9605_RS04305

Subsystem: Pyrimidine synthesis